One subsystem of Path2Models BMID000000142218, a genome-scale metabolic model of Streptococcus pneumoniae SPN994038: 1 reaction and 1 gene.
The model assigns no subsystems; reactions are grouped by the KEGG pathway of their KEGG reaction, so a group may be only a fragment of its pathway. Arrows are two-way because the pipeline did not curate directions.

- indole + D-glyceraldehyde 3-phosphate <-> (1S,2R)-1-C-(indol-3-yl)glycerol 3-phosphate(2-) in the intracellular. (1S,2R)-1-C-(indol-3-yl)glycerol 3-phosphate D-glyceraldehyde-3-phosphate-lyase (EC 4.1.2.8, 4.2.1.20), encoded by SPN994038_15850.

Subsystem: Benzoxazinoid biosynthesis